One subsystem of AGORA2 Streptococcus agalactiae GB00174, a genome-scale metabolic model of Streptococcus agalactiae GB00174, version 2.01: 7 reactions and 1 gene.

1. Ferrochelatase, Cytosol
   Fe2+ + Protoporphyrin => 2 H+ + Protoheme  (cytosol)

2. glutamate-1-semialdehyde aminotransferase, EC 5.4.3.8
   L-Glutamate 1-semialdehyde <=> 5-Amino-4-oxopentanoate  (cytosol)

3. Porphobilinogen Synthase, EC 4.2.1.24
   2 5-Amino-4-oxopentanoate => 2 H2O + H+ + Porphobilinogen  (cytosol)

4. Hydroxymethylbilane Synthase, EC 2.5.1.61, 4.3.1.8
   H2O + 4 Porphobilinogen => Hydroxymethylbilane + 4 Ammonium  (cytosol)

5. Uroporphyrinogen-Iii Synthase, EC 4.2.1.75
   Hydroxymethylbilane => H2O + Uroporphyrinogen III  (cytosol)

6. Uroporphyrinogen Decarboxylase (Uroporphyrinogen Iii), EC 4.1.1.37
   4 H+ + Uroporphyrinogen III => 4 CO2 + Coproporphyrinogen III  (cytosol)

7. Coproporphyrinogen Oxidase (O2 Required), EC 1.3.3.3
   Coproporphyrinogen III + 2 H+ + O2 => 2 CO2 + 2 H2O + Protoporphyrinogen IX  (cytosol)
   Genes: SAG0313_RS120040

Subsystem: Heme synthesis